One subsystem of SRR9220585.asm1 (Gibbons-Lab/2021_microbiome_course_data), a genome-scale metabolic model of an organism or community that the file does not name: 142 reactions and 25 genes.
The model file names no subsystems; reactions are grouped by the subsystem or pathway that their identifiers have in BiGG, VMH, KEGG or MetaCyc, so a group may be only a fragment of its pathway.

reaction | equation | compartment | EC | gene rule | PMID
3R 3 Hydroxypentanoyl CoA reductase | 3-Hydroxypentoyl-CoA + NADP+ -> 3 Oxopentanoyl CoA + H+ + NADPH | cytosol | - | k141_439_5 | -
3 Oxopentanoyl CoA thiolase | 3 Oxopentanoyl CoA + CoA -> Acetyl-CoA + Propanoyl-CoA | cytosol | - | k141_439_6 | -
Fatty acid synthase  n C80   lumped reaction | Acetyl-CoA + 8 H+ + 3 Malonyl CoA + 6 NADPH -> 3 CO2 + 4 CoA + 2 H2O + 6 NADP+ + Octanoate (n-C8:0) | cytosol | 2.3.1.85 | k141_10_366 and k141_386_9 | -
Fatty acid synthase  n C100 | 3 H+ + Malonyl CoA + 2 NADPH + Octanoate (n-C8:0) -> CO2 + CoA + Decanoate (n-C10:0) + H2O + 2 NADP+ | cytosol | 2.3.1.85 | k141_10_366 and k141_386_9 | -
Fatty acid synthase  n C120 | Decanoate (n-C10:0) + 3 H+ + Malonyl CoA + 2 NADPH -> CO2 + CoA + Dodecanoate (n-C12:0) + H2O + 2 NADP+ | cytosol | 2.3.1.85 | k141_10_366 and k141_386_9 | -
Fatty acid synthase  n C140 | Dodecanoate (n-C12:0) + 3 H+ + Malonyl CoA + 2 NADPH -> CO2 + CoA + H2O + 2 NADP+ + Tetradecanoate (n-C14:0) | cytosol | 2.3.1.85 | k141_1563_5 or (k141_10_366 and k141_386_9) | -
Fatty acid oxidation (tetradecanoate) | ATP + 7 CoA + 6 FAD + 6 H2O + 6 NAD+ + Tetradecanoate (n-C14:0) -> 7 Acetyl-CoA + AMP + 6 FADH2 + 6 H+ + 6 NADH + Diphosphate | cytosol | - | k141_1558_139 and k141_597_16 | -
Fatty acid synthase  n C160 | 3 H+ + Malonyl CoA + 2 NADPH + Tetradecanoate (n-C14:0) -> CO2 + CoA + H2O + Hexadecanoate (n-C16:0) + 2 NADP+ | cytosol | 2.3.1.85 | k141_10_366 and k141_386_9 | -
Fatty acid oxidation (n-C16:0) | ATP + 8 CoA + 7 FAD + 7 H2O + Hexadecanoate (n-C16:0) + 7 NAD+ -> 8 Acetyl-CoA + AMP + 7 FADH2 + 7 H+ + 7 NADH + Diphosphate | cytosol | - | k141_1558_139 and k141_597_16 | -
Fatty acid synthase  n C180 | 3 H+ + Hexadecanoate (n-C16:0) + Malonyl CoA + 2 NADPH -> CO2 + CoA + H2O + 2 NADP+ + Octadecanoate (n-C18:0) | cytosol | 2.3.1.85 | k141_10_366 and k141_386_9 | -
Fatty acid oxidation (octadecanoate) | ATP + 9 CoA + 8 FAD + 8 H2O + 8 NAD+ + Octadecanoate (n-C18:0) -> 9 Acetyl-CoA + AMP + 8 FADH2 + 8 H+ + 8 NADH + Diphosphate | cytosol | - | k141_1558_139 and k141_597_16 | -
Fatty acid synthase  n C181 | 4 H+ + Hexadecanoate (n-C16:0) + Malonyl CoA + 3 NADPH + O2 -> CO2 + CoA + 3 H2O + 3 NADP+ + Octadecenoate (n-C18:1) | cytosol | - | k141_10_366 and k141_386_9 | -
FAO10 | ATP + 9 CoA + 7 FAD + 8 H2O + 8 NAD+ + Octadecenoate (n-C18:1) -> 9 Acetyl-CoA + AMP + 7 FADH2 + 8 H+ + 8 NADH + Diphosphate | cytosol | - | k141_1558_139 and k141_597_16 | -
Fatty acid synthase  n C161 | 4 H+ + Malonyl CoA + 3 NADPH + O2 + Tetradecanoate (n-C14:0) -> CO2 + CoA + 3 H2O + Hexadecenoate (n-C16:1) + 3 NADP+ | cytosol | - | k141_10_366 and k141_386_9 | -
FAO11 | ATP + 8 CoA + 6 FAD + 7 H2O + Hexadecenoate (n-C16:1) + 7 NAD+ -> 8 Acetyl-CoA + AMP + 6 FADH2 + 7 H+ + 7 NADH + Diphosphate | cytosol | - | k141_1558_139 and k141_597_16 | -
Long-Chain-Fatty-Acid Coenzyme A Ligase | ATP + CoA + Dodecanoate (n-C12:0) -> AMP + Dodecanoyl-CoA (n-C12:0CoA) + Diphosphate | cytosol | - | k141_10_193 or k141_10_369 or k141_1135_19 or k141_131_8 or k141_2069_52 or k141_2086_7 or k141_2088_13 or k141_484_15 | -
Acyl CoA dehydrogenase  acyl CoA dehydrogenase  oleicyl CoA   C181d9 | FAD + Octadecenoyl-CoA (n-C18:1CoA) <-> FADH2 + Trans cis octadeca 2 9 dienoyl CoA | cytosol | - | k141_2037_6 | -
3 hydroxyacyl CoA dehydratase  3 hydroxy  9Z  octadecenyl CoA | S 3 hydroxy 9Z octadecenyl CoA <-> H2O + Trans cis octadeca 2 9 dienoyl CoA | cytosol | - | k141_439_5 or k141_528_206 | -
3 hydroxyacyl CoA dehydratase  3 hydroxy  11Z  octadecenyl CoA | 3 hydroxy 11Z octadecenyl CoA <-> H2O + Trans cis octadeca 2 11 dienoyl CoA | cytosol | - | k141_439_5 or k141_528_206 | -
Acyl CoA dehydrogenase  vaccenyl CoA | FAD + Vaccenyl coenzyme A <-> FADH2 + Trans cis octadeca 2 11 dienoyl CoA | cytosol | - | k141_2037_6 | -
3 hydroxyacyl CoA dehydratase  3 hydroxy  9Z  hexadecenyl CoA | S 3 hydroxy 9Z hexadecenyl CoA <-> H2O + (E)-hexadec-2-enoyl-CoA | cytosol | - | k141_439_5 or k141_528_206 | -
Acyl CoA dehydrogenase  cis hexadec 9 enoyl CoA | FAD + Hexadecenoyl-CoA (n-C16:1CoA) <-> FADH2 + (E)-hexadec-2-enoyl-CoA | cytosol | - | k141_2037_6 | -
3 hydroxyacyl CoA dehydratase  3 hydroxy  7Z  tetradecenyl CoA | S 3 hydroxy 7Z tetradecenyl CoA <-> H2O + Trans cis tetradeca 2 7 dienoyl CoA | cytosol | - | k141_439_5 or k141_528_206 | -
Acyl CoA dehydrogenase  cis tetradec 7 enoyl CoA | FAD + Tetradecenoyl-CoA (n-C14:1CoA) <-> FADH2 + Trans cis tetradeca 2 7 dienoyl CoA | cytosol | - | k141_2037_6 | -
3 hydroxyacyl CoA dehydratase  3 hydroxy  5Z  dodedecenyl CoA | S 3 hydroxy 5Z dodedecenyl CoA <-> Trans cis dodedeca 2 5 dienoyl CoA + H2O | cytosol | - | k141_439_5 or k141_528_206 | -
Acyl CoA dehydrogenase  cis dodedec 5 enoyl CoA  C121d5 | Cis dodedec 5 enoyl CoA + FAD + H+ <-> Trans cis dodedeca 2 5 dienoyl CoA + FADH2 | cytosol | - | k141_2037_6 | -
3 hydroxyacyl CoA dehydratase  3 hydroxy  7Z  hexadecenyl CoA | S 3 hydroxy 7Z hexadecenyl CoA <-> H2O + Trans cis hexadeca 2 7 dienoyl CoA | cytosol | - | k141_439_5 or k141_528_206 | -
Acyl CoA dehydrogenase  cis hexadec 7 enoyl CoA | FAD + Cis hexadec 7 enoyl CoA <-> FADH2 + Trans cis hexadeca 2 7 dienoyl CoA | cytosol | - | k141_2037_6 | -
3 hydroxyacyl CoA dehydratase  3 hydroxy  5Z  tetradecenyl CoA | 3-hydroxy-(5Z)-dodecenoyl-CoA <-> H2O + Trans cis tetradeca 2 5 dienoyl CoA | cytosol | - | k141_439_5 or k141_528_206 | -
Acyl CoA dehydrogenase  cis tetradec 5 enoyl CoA | FAD + Cis tetradec 5 enoyl CoATetradecenoyl CoA n C141d5CoA <-> FADH2 + Trans cis tetradeca 2 5 dienoyl CoA | cytosol | - | k141_2037_6 | -
3 hydroxyacyl CoA dehydratase  3 hydroxy  6Z  octadecenyl CoA | S 3 hydroxy 6Z octadecenyl CoA <-> H2O + Trans cis octadeca 2 6 dienoyl CoA | cytosol | - | k141_439_5 or k141_528_206 | -
Acyl CoA dehydrogenase  petroselenyl CoA | FAD + Petroselenic coenzyme A + 2 H+ <-> FADH2 + Trans cis octadeca 2 6 dienoyl CoA | cytosol | - | k141_2037_6 | -
3 hydroxyacyl CoA dehydratase  3 hydroxy  4Z  hexadecenyl CoA | S 3 hydroxy 4Z hexadecenyl CoA <-> H2O + Trans cis hexadeca 2 4 dienoyl CoA | cytosol | - | k141_439_5 or k141_528_206 | -
Acyl CoA dehydrogenase  cis hexadec 4 enoyl CoA | FAD + Cis hexadec 4 enoyl CoA + H+ <-> FADH2 + Trans cis hexadeca 2 4 dienoyl CoA | cytosol | - | k141_2037_6 | -
3 hydroxyacyl CoA dehydratase  3 hydroxy  9Z 12Z  octadec dienyl CoA | S 3 hydroxy 9Z 12Z octadecedienyl CoA <-> H2O + Trans cis cis octadeca 2 9 12 trienoyl CoA | cytosol | - | k141_439_5 or k141_528_206 | -
Acyl CoA dehydrogenase  linoleic coenzyme A | FAD + Linoleic coenzyme A <-> FADH2 + Trans cis cis octadeca 2 9 12 trienoyl CoA + 2 H+ | cytosol | - | k141_2037_6 | -
3 hydroxyacyl CoA dehydratase  3 hydroxy  7Z 10Z  hexadec dienyl CoA | 3-hydroxy-(7Z,10Z)-hexadecadienoyl-CoA <-> H2O + Trans cis cis hexadeca 2 7 10 trienoyl CoA | cytosol | - | k141_439_5 or k141_528_206 | -
Acyl CoA dehydrogenase  cis cis hexadec 7 10 dienoyl CoA | FAD + Cis cis hexadec 7 10 dienoyl CoA <-> FADH2 + Trans cis cis hexadeca 2 7 10 trienoyl CoA | cytosol | - | k141_2037_6 | -
3 hydroxyacyl CoA dehydratase  3 hydroxy  5Z 8Z  tetradec dienyl CoA | S 3 hydroxy 5Z 8Z tetradecedienyl CoA <-> H2O + Trans cis cis tetradec 2 5 8 trienoyl CoA | cytosol | - | k141_439_5 or k141_528_206 | -
Acyl CoA dehydrogenase  cis cis tetradec 5 8 dienoyl CoA | FAD + Cis cis tetradec 5 8 dienoyl CoA <-> FADH2 + Trans cis cis tetradec 2 5 8 trienoyl CoA | cytosol | - | k141_2037_6 | -
3 hydroxyacyl CoA dehydratase  3 hydroxy  6Z  dodedecenyl CoA | S 3 hydroxy 6Z dodedecenyl CoA <-> Trans cis dodedec 2 6 dienoyl CoA + H2O | cytosol | - | k141_439_5 or k141_528_206 | -
3 hydroxyacyl CoA dehydratase  3 hydroxy  4Z  decenyl CoA | 3 Hydroxy 4Z decenoyl CoA <-> 2 trans 4 cis decadienoyl CoA + H2O | cytosol | - | k141_439_5 or k141_528_206 | -
2 4 dienoyl CoA reductase | 2 trans 4 cis decadienoyl CoA + H+ + NADPH -> Trans-Dec-2-enoyl-CoA + NADP+ | cytosol | - | k141_1792_73 | -
Acyl CoA dehydrogenase  4 cis decenoyl CoA | 4 cis decenoyl CoA + FAD + 2 H+ <-> 2 trans 4 cis decadienoyl CoA + FADH2 | cytosol | - | k141_2037_6 | -
Fatty acid  CoA ligase  tetradecenoate | ATP + CoA + Tetradecenoate (n-C14:1) -> AMP + Diphosphate + Tetradecenoyl-CoA (n-C14:1CoA) | cytosol | 6.2.1.3 | k141_10_193 or k141_10_369 or k141_1135_19 or k141_131_8 or k141_2069_52 or k141_2086_7 or k141_2088_13 or k141_484_15 | -
Fatty acid CoA ligase  octadecenoate transport via vectoral Co A coupling | ATP [cytosol] + CoA [cytosol] + H+ [periplasm] + Vaccenic acid [periplasm] -> AMP [cytosol] + H+ [cytosol] + Diphosphate [cytosol] + Vaccenyl coenzyme A [cytosol] | several | - | k141_10_193 or k141_871_9 | -
Palmitoyl Coenzyme A Hydrolase | H2O + Vaccenyl coenzyme A -> CoA + H+ + Vaccenic acid | cytosol | - | k141_1990_62 | -
Fatty acid CoA ligase  petroselenic acid transport via vectoral Co A coupling | ATP [cytosol] + CoA [cytosol] + H+ [periplasm] + Petroselaidic acid [periplasm] -> AMP [cytosol] + H+ [cytosol] + Diphosphate [cytosol] + Petroselenic coenzyme A [cytosol] | several | - | k141_10_193 or k141_871_9 | -
Fatty acid CoA ligase  linoleic acid transport via vectoral Co A coupling | ATP [cytosol] + CoA [cytosol] + H+ [periplasm] + Linoleic acid (all cis C18:2) n-6 [periplasm] -> AMP [cytosol] + H+ [cytosol] + Linoleic coenzyme A [cytosol] + Diphosphate [cytosol] | several | - | k141_10_193 or k141_871_9 | -
Linoleoyl-CoA hydrolase (18:2(9Z,12Z)) | H2O + Linoleic coenzyme A -> CoA + H+ + Linoleic acid (all cis C18:2) n-6 | cytosol | 3.1.2.2 | k141_1990_62 | -
Fatty acid  CoA ligase  hexanoate | ATP + CoA + Hexanoate (n-C6:0) -> AMP + Hexanoyl-CoA (n-C6:0CoA) + Diphosphate | cytosol | - | k141_10_193 | -
Fatty acid  CoA ligase  heptanoate transport via vectoral Co A coupling | ATP [cytosol] + CoA [cytosol] + H+ [periplasm] + Heptanoate [periplasm] -> AMP [cytosol] + H+ [cytosol] + Heptanoyl-COA [cytosol] + Diphosphate [cytosol] | several | - | k141_10_193 or k141_871_9 | -
Acyl CoA dehydrogenase  heptanoyl CoA | FAD + Heptanoyl-COA + 2 H+ <-> FADH2 + Hep 2 enoyl CoA | cytosol | - | k141_2037_6 | -
3 hydroxyacyl CoA dehydratase  3 hydroxyheptanoyl CoA | H2O + Hep 2 enoyl CoA <-> 3 Hydroxyheptanoyl CoA | cytosol | - | k141_439_5 or k141_528_206 | -
3 hydroxyacyl CoA dehydrogenase   3 oxoheptaryl CoA | 3 Hydroxyheptanoyl CoA + NAD+ -> 3 oxoheptanoyl CoA + H+ + NADH | cytosol | - | k141_439_5 or k141_441_68 | -
Acetyl CoA C acyltransferase  3 oxoheptaryl CoA | 3 oxoheptanoyl CoA + CoA -> Acetyl-CoA + Pentanoyl-CoA | cytosol | - | k141_1677_26 or k141_439_6 | -
Fatty acid CoA thioesterase  pentanoate | H2O + Pentanoyl-CoA -> CoA + H+ + Pentanoate | cytosol | - | k141_1990_62 | -
Fatty acid  CoA ligase  pentanoate | ATP + CoA + Pentanoate -> AMP + Diphosphate + Pentanoyl-CoA | cytosol | - | k141_10_193 | -
Fatty acid CoA thioesterase  heptanoate | H2O + Heptanoyl-COA -> CoA + H+ + Heptanoate | cytosol | - | k141_1990_62 | -
Acyl-CoA synthetase (7:0) | ATP + CoA + Heptanoate -> AMP + Heptanoyl-COA + Diphosphate | cytosol | - | k141_10_193 or k141_131_8 or k141_2069_52 | -
Fatty acid  CoA ligase  nonanoic acid transport via vectoral Co A coupling | ATP [cytosol] + CoA [cytosol] + H+ [periplasm] + Nonanoate [periplasm] -> AMP [cytosol] + H+ [cytosol] + Nonanoyl CoA [cytosol] + Diphosphate [cytosol] | several | - | k141_10_193 or k141_871_9 | -
Acyl CoA dehydrogenase  nonanoyl CoA | FAD + Nonanoyl CoA <-> FADH2 + Nona 2 enoyl CoA + 2 H+ | cytosol | - | k141_2037_6 | -
3 hydroxyacyl CoA dehydratase  3 hydroxynonanoyl CoA | H2O + Nona 2 enoyl CoA <-> 3 Hydroxynonanoyl CoA | cytosol | - | k141_439_5 or k141_528_206 | -
3 hydroxyacyl CoA dehydrogenase  3 oxononaryl CoA | 3 Hydroxynonanoyl CoA + NAD+ -> 3 Oxononanoyl CoA + H+ + NADH | cytosol | - | k141_439_5 or k141_441_68 | -
Acetyl CoA C acyltransferase  3 oxononaryl CoA | 3 Oxononanoyl CoA + CoA -> Acetyl-CoA + Heptanoyl-COA | cytosol | - | k141_1677_26 or k141_439_6 | -
Fatty acid CoA thioesterase  nonanoate | H2O + Nonanoyl CoA -> CoA + H+ + Nonanoate | cytosol | - | k141_1990_62 | -
Fatty acid  CoA ligase  nonanoic acid | ATP + CoA + Nonanoate -> AMP + Nonanoyl CoA + Diphosphate | cytosol | - | k141_10_193 | -
Fatty acid  CoA ligase  Phenyl decanoate transport via vectoral Co A coupling | ATP [cytosol] + CoA [cytosol] + H+ [periplasm] + 10 Phenyldecanoic acid [periplasm] -> AMP [cytosol] + H+ [cytosol] + Phenyl Decanoyl CoA Phe C100CoA [cytosol] + Diphosphate [cytosol] | several | - | k141_10_193 or k141_871_9 | -
Acyl CoA dehydrogenase  Phenyldecanoyl CoA | FAD + Phenyl Decanoyl CoA Phe C100CoA + 2 H+ <-> FADH2 + Phenyl deca 2 enoyl CoA | cytosol | - | k141_2037_6 or k141_2043_58 | -
3 hydroxyacyl CoA dehydratase  3 hydroxyphenyldecanoyl CoA | H2O + Phenyl deca 2 enoyl CoA <-> 3 Hydroxyphenyldecanoyl CoA | cytosol | - | k141_439_5 or k141_528_206 | -
3 hydroxyacyl CoA dehydrogenase  3 oxophenydecanoyl CoA | 3 Hydroxyphenyldecanoyl CoA + NAD+ -> 3 Oxophenyldecanoyl CoA + H+ + NADH | cytosol | - | k141_439_5 | -
Acetyl CoA C acyltransferase  3 oxophenyldecanoyl CoA | 3 Oxophenyldecanoyl CoA + CoA -> Acetyl-CoA + Phenyl Octanoyl CoA Phe C80CoA | cytosol | - | k141_439_6 | -
Acyl CoA dehydrogenase  Phenyloctanoyl CoA | FAD + Phenyl Octanoyl CoA Phe C80CoA + 2 H+ <-> FADH2 + Phenyl octa 2 enoyl CoA | cytosol | - | k141_2037_6 or k141_2043_58 | -
3 hydroxyacyl CoA dehydratase  3 hydroxyphenyloctanoyl CoA | H2O + Phenyl octa 2 enoyl CoA <-> 3 Hydroxyphenyloctanoyl CoA | cytosol | - | k141_439_5 or k141_528_206 | -
3 hydroxyacyl CoA dehydrogenase  3 oxophenyoctanoyl CoA | 3 Hydroxyphenyloctanoyl CoA + NAD+ -> 3 Oxophenyloctanoyl CoA + H+ + NADH | cytosol | - | k141_439_5 | -
Acetyl CoA C acyltransferase  3 oxophenyloctanoyl CoA | 3 Oxophenyloctanoyl CoA + CoA -> Acetyl-CoA + Phenyl Hexanoyl CoA Phe C160CoA | cytosol | - | k141_439_6 | -
Acyl CoA dehydrogenase  Phenylhexanoyl CoA | FAD + Phenyl Hexanoyl CoA Phe C160CoA + 2 H+ <-> FADH2 + Phenyl hexa 2 enoyl CoA | cytosol | - | k141_2037_6 or k141_2043_58 | -
3 hydroxyacyl CoA dehydratase  3 hydroxyphenylhexanoyl CoA | H2O + Phenyl hexa 2 enoyl CoA <-> 3 Hydroxyphenylhexanoyl CoA | cytosol | - | k141_439_5 or k141_528_206 | -
3 hydroxyacyl CoA dehydrogenase  3 oxophenyhexanoyl CoA | 3 Hydroxyphenylhexanoyl CoA + NAD+ -> 3 Oxophenylhexanoyl CoA + H+ + NADH | cytosol | - | k141_439_5 | -
Acetyl CoA C acyltransferase  3 oxophenylhexanoyl CoA | 3 Oxophenylhexanoyl CoA + CoA -> Acetyl-CoA + 4 Phenyl butyryl CoA Phe C4CoA | cytosol | - | k141_439_6 | -
Acyl CoA dehydrogenase  Phenylbutyryl CoA | FAD + 4 Phenyl butyryl CoA Phe C4CoA + 2 H+ <-> FADH2 + 4 Phenyl but 2 enoyl CoA | cytosol | - | k141_2037_6 or k141_2043_58 | -
3 hydroxyacyl CoA dehydratase  3 hydroxyphenylbutyryl CoA | H2O + 4 Phenyl but 2 enoyl CoA <-> 3 Hydroxyphenylbutanoyl CoA | cytosol | - | k141_439_5 or k141_528_206 | -
3 hydroxyacyl CoA dehydrogenase  3 oxophenybutyryl CoA | 3 Hydroxyphenylbutanoyl CoA + NAD+ -> 3 Oxophenylbutanoyl CoA + H+ + NADH | cytosol | - | k141_439_5 | -
Acetyl CoA C acyltransferase  3 oxophenylbutyryl CoA | 3 Oxophenylbutanoyl CoA + CoA -> Acetyl-CoA + Phenylacetyl-CoA | cytosol | - | k141_439_6 | -
Fatty acid  CoA ligase  Phenyl pentanoate transport via vectoral Co A coupling | ATP [cytosol] + CoA [cytosol] + H+ [periplasm] + 5 phenylvaleric acid [periplasm] -> AMP [cytosol] + H+ [cytosol] + Diphosphate [cytosol] + Phenyl Pentanoyl CoA Phe C50CoA [cytosol] | several | - | k141_10_193 or k141_871_9 | -
Acyl CoA dehydrogenase  Phenylpentanoyl CoA | FAD + Phenyl Pentanoyl CoA Phe C50CoA + 2 H+ <-> FADH2 + Phenyl pent 2 enoyl CoA | cytosol | - | k141_2037_6 or k141_2043_58 | -
3 hydroxyacyl CoA dehydratase  3 hydroxyphenylpentanoyl CoA | H2O + Phenyl pent 2 enoyl CoA <-> 3 Hydroxyphenylpentanoyl CoA | cytosol | - | k141_439_5 or k141_528_206 | -
3 hydroxyacyl CoA dehydrogenase  3 oxophenypentanoyl CoA | 3 Hydroxyphenylpentanoyl CoA + NAD+ -> 3 Oxophenylpentanoyl CoA + H+ + NADH | cytosol | - | k141_439_5 | -
Acetyl CoA C acyltransferase  3 oxophenylpentaoyl CoA | 3 Oxophenylpentanoyl CoA + CoA -> Acetyl-CoA + 3 Phenyl propionyl CoA Phe C30 CoA | cytosol | - | k141_439_6 | -
Acyl CoA dehydrogenase  Phenylpropionyl CoA | FAD + 3 Phenyl propionyl CoA Phe C30 CoA + 2 H+ <-> Cinnamoyl CoA + FADH2 | cytosol | - | k141_2037_6 or k141_2043_58 | -
Cinnamoyl CoA Hydrolase | Cinnamoyl CoA + H2O -> Trans-Cinnamate + CoA + H+ | cytosol | - | - | -
Fatty acid  CoA ligase  Phenyl hexanoate transport via vectoral Co A coupling | ATP [cytosol] + CoA [cytosol] + H+ [periplasm] + 6 Phenylhexanoic acid [periplasm] -> AMP [cytosol] + H+ [cytosol] + Phenyl Hexanoyl CoA Phe C160CoA [cytosol] + Diphosphate [cytosol] | several | - | k141_10_193 or k141_871_9 | -
Fatty acid  CoA ligase  Phenyl heptanoate transport via vectoral Co A coupling | ATP [cytosol] + CoA [cytosol] + H+ [periplasm] + 7 Phenylheptanoic acid [periplasm] -> AMP [cytosol] + H+ [cytosol] + Phenyl Heptanoyl CoA Phe C70CoA [cytosol] + Diphosphate [cytosol] | several | - | k141_10_193 or k141_871_9 | -
Acyl CoA dehydrogenase  Phenylheptanoyl CoA | FAD + Phenyl Heptanoyl CoA Phe C70CoA + 2 H+ <-> FADH2 + Phenyl hepta 2 enoyl CoA | cytosol | - | k141_2037_6 or k141_2043_58 | -
3 hydroxyacyl CoA dehydratase  3 hydroxyphenylheptanoyl CoA | H2O + Phenyl hepta 2 enoyl CoA <-> 3 Hydroxyphenylheptanoyl CoA | cytosol | - | k141_439_5 or k141_528_206 | -
3 hydroxyacyl CoA dehydrogenase  3 oxophenyheptanoyl CoA | 3 Hydroxyphenylheptanoyl CoA + NAD+ -> 3 Oxophenylheptanoyl CoA + H+ + NADH | cytosol | - | k141_439_5 | -
Acetyl CoA C acyltransferase  3 oxophenylheptanoyl CoA | 3 Oxophenylheptanoyl CoA + CoA -> Acetyl-CoA + Phenyl Pentanoyl CoA Phe C50CoA | cytosol | - | k141_439_6 | -
Fatty acid  CoA ligase  Phenyl octanoate transport via vectoral Co A coupling | ATP [cytosol] + CoA [cytosol] + H+ [periplasm] + 8 Phenyloctanoic acid [periplasm] -> AMP [cytosol] + H+ [cytosol] + Phenyl Octanoyl CoA Phe C80CoA [cytosol] + Diphosphate [cytosol] | several | - | k141_10_193 or k141_871_9 | -
Fatty acid  CoA ligase  Phenyl nonanoate transport via vectoral Co A coupling | ATP [cytosol] + CoA [cytosol] + H+ [periplasm] + 9 Phenylnonanoic acid [periplasm] -> AMP [cytosol] + H+ [cytosol] + Phenyl nonanoyl CoA Phe C90CoA [cytosol] + Diphosphate [cytosol] | several | - | k141_10_193 or k141_871_9 | -
Acyl CoA dehydrogenase  Phenylnonanoyl CoA | FAD + Phenyl nonanoyl CoA Phe C90CoA + 2 H+ <-> FADH2 + Phenyl nona 2 enoyl CoA | cytosol | - | k141_2037_6 or k141_2043_58 | -
3 hydroxyacyl CoA dehydratase  3 hydroxyphenylnonanoyl CoA | H2O + Phenyl nona 2 enoyl CoA <-> 3 Hydroxyphenylnonanoyl CoA | cytosol | - | k141_439_5 or k141_528_206 | -
3 hydroxyacyl CoA dehydrogenase  3 oxophenynonanoyl CoA | 3 Hydroxyphenylnonanoyl CoA + NAD+ -> 3 Oxophenylnonanoyl CoA + H+ + NADH | cytosol | - | k141_439_5 | -
Acetyl CoA C acyltransferase  3 oxophenylnonanoyl CoA | 3 Oxophenylnonanoyl CoA + CoA -> Acetyl-CoA + Phenyl Heptanoyl CoA Phe C70CoA | cytosol | - | k141_439_6 | -
Fatty acid  CoA ligase  6 acetylthiohexanoate transport via vectoral Co A coupling | 6 acetylthiohexanoic acid [periplasm] + ATP [cytosol] + CoA [cytosol] + H+ [periplasm] -> 6 Acetylthiohexanoyl CoA [cytosol] + AMP [cytosol] + H+ [cytosol] + Diphosphate [cytosol] | several | - | k141_10_193 or k141_871_9 | -
Acyl CoA dehydrogenase  6 acetylthiohexanoyl CoA | 6 Acetylthiohexanoyl CoA + FAD + 2 H+ <-> 6 acetylthiohex 2 enoyl CoA + FADH2 | cytosol | - | k141_2037_6 | -
3 hydroxyacyl CoA dehydratase  3 hydroxy 6 acetylthiohexanoyl CoA | 6 acetylthiohex 2 enoyl CoA + H2O <-> 3 Hydroxy 6 acetylthiohexanoyl CoA | cytosol | - | k141_439_5 or k141_528_206 | -
3 hydroxyacyl CoA dehydrogenase  3 oxo 6acetylthiohexanoyl CoA | 3 Hydroxy 6 acetylthiohexanoyl CoA + NAD+ -> 3 Oxo 6 acetylthiohexanoyl CoA + H+ + NADH | cytosol | - | k141_439_5 or k141_441_68 | -
Acetyl CoA C acyltransferase  3 oxo 6 acetylthiohexanoyl CoA | 3 Oxo 6 acetylthiohexanoyl CoA + CoA -> 4 Acetylthiobutanoyl CoA + Acetyl-CoA | cytosol | - | k141_1677_26 or k141_439_6 | -
Acyl CoA dehydrogenase  4 acetylthiobutanoyl CoA | 4 Acetylthiobutanoyl CoA + FAD + 2 H+ <-> 4 acetylthiobut 2 enoyl CoA + FADH2 | cytosol | - | k141_2037_6 | -
3 hydroxyacyl CoA dehydratase  3 hydroxy 4 acetylthiobutanoyl CoA | 4 acetylthiobut 2 enoyl CoA + H2O <-> 3 Hydroxy 4 acetylthiobutanyl CoA | cytosol | - | k141_439_5 or k141_528_206 | -
3 hydroxyacyl CoA dehydrogenase  3 oxo  11Z  octadecenyl CoA | 3 hydroxy 11Z octadecenyl CoA + NAD+ -> 3 oxo 11Z octadecenyl CoA + H+ + NADH | cytosol | - | k141_439_5 or k141_441_68 | -
Acetyl CoA C acyltransferase  cis hexadec 9 enoyl CoA | 3 oxo 11Z octadecenyl CoA + CoA -> Acetyl-CoA + Hexadecenoyl-CoA (n-C16:1CoA) | cytosol | - | k141_1677_26 or k141_439_6 | -
3 hydroxyacyl CoA dehydrogenase  3 oxo  9Z  hexadecenyl CoA | S 3 hydroxy 9Z hexadecenyl CoA + NAD+ -> 3 oxo 9Z hexadecenyl CoA + H+ + NADH | cytosol | - | k141_439_5 or k141_441_68 | -
Acetyl CoA C acyltransferase  cis tetradec 7 enoyl CoA | 3 oxo 9Z hexadecenyl CoA + CoA -> Acetyl-CoA + Tetradecenoyl-CoA (n-C14:1CoA) | cytosol | - | k141_1677_26 or k141_439_6 | -
3 hydroxyacyl CoA dehydrogenase  3 oxo  7Z  tetradecenyl CoA | S 3 hydroxy 7Z tetradecenyl CoA + NAD+ -> 3 oxo 7Z tetradecenyl CoA + H+ + NADH | cytosol | - | k141_439_5 or k141_441_68 | -
Acetyl CoA C acyltransferase  cis dodedec 5 enoyl CoA  C121d5 | 3 oxo 7Z tetradecenyl CoA + CoA -> Acetyl-CoA + Cis dodedec 5 enoyl CoA | cytosol | - | k141_1677_26 or k141_439_6 | -
3 hydroxyacyl CoA dehydrogenase  3 oxo  5Z  dodedecenyl CoA | S 3 hydroxy 5Z dodedecenyl CoA + NAD+ -> 3 oxo 5Z dodedecenyl CoA + H+ + NADH | cytosol | - | k141_439_5 or k141_441_68 | -
Acetyl CoA C acyltransferase  cis dec 3 enoyl CoA  C101d3 | 3 oxo 5Z dodedecenyl CoA + CoA -> Acetyl-CoA + 1-decanoyl-CoA | cytosol | - | k141_1677_26 or k141_439_6 | -
Decenyl coa cis trans isomerization  cis dec 3 enoyl CoA | 1-decanoyl-CoA -> Trans-Dec-2-enoyl-CoA + H+ | cytosol | - | k141_439_5 | -
3 hydroxyacyl CoA dehydrogenase  3 oxo  9Z  octadecenyl CoA | S 3 hydroxy 9Z octadecenyl CoA + NAD+ -> 3 oxo 9Z octadecenyl CoA + H+ + NADH | cytosol | - | k141_439_5 or k141_441_68 | -
Acetyl CoA C acyltransferase  cis hexadec 7 enoyl CoA | 3 oxo 9Z octadecenyl CoA + CoA -> Acetyl-CoA + Cis hexadec 7 enoyl CoA | cytosol | - | k141_1677_26 or k141_439_6 | -
3 hydroxyacyl CoA dehydrogenase  3 oxo  7Z  hexadecenyl CoA | S 3 hydroxy 7Z hexadecenyl CoA + NAD+ -> 3 oxo 7Z hexadecenyl CoA + H+ + NADH | cytosol | - | k141_439_5 or k141_441_68 | -
Acetyl CoA C acyltransferase  cis tetradec 5 enoyl CoA | 3 oxo 7Z hexadecenyl CoA + CoA -> Acetyl-CoA + Cis tetradec 5 enoyl CoATetradecenoyl CoA n C141d5CoA | cytosol | - | k141_1677_26 or k141_439_6 | -
3 hydroxyacyl CoA dehydrogenase  3 oxo  5Z  tetradecenyl CoA | 3-hydroxy-(5Z)-dodecenoyl-CoA + NAD+ -> 3 oxo 5Z tetradecenyl CoA + H+ + NADH | cytosol | - | k141_439_5 or k141_441_68 | -
Acetyl CoA C acyltransferase  cis dodedec 3 enoyl CoA  C121d3 | 3 oxo 5Z tetradecenyl CoA + CoA -> Acetyl-CoA + Cis dodedec 3 enoyl CoAdodedecenoyl CoA n C121d3CoA | cytosol | - | k141_1677_26 or k141_439_6 | -
Dodecenyl coa cis trans isomerization  cis dodec 3 enoyl CoA | Cis dodedec 3 enoyl CoAdodedecenoyl CoA n C121d3CoA -> Trans-Dodec-2-enoyl-CoA | cytosol | - | k141_439_5 | -
3 hydroxyacyl CoA dehydrogenase  3 oxo  6Z  octadecenyl CoA | S 3 hydroxy 6Z octadecenyl CoA + NAD+ -> 3 oxo 6Z octadecenyl CoA + H+ + NADH | cytosol | - | k141_439_5 or k141_441_68 | -
Acetyl CoA C acyltransferase  cis hexadec 4 enoyl CoA | 3 oxo 6Z octadecenyl CoA + CoA -> Acetyl-CoA + Cis hexadec 4 enoyl CoA | cytosol | - | k141_1677_26 or k141_439_6 | -
3 hydroxyacyl CoA dehydrogenase  3 oxo  4Z  hexadecenyl CoA | S 3 hydroxy 4Z hexadecenyl CoA + NAD+ -> 3 oxo 4Z hexadecenyl CoA + H+ + NADH | cytosol | - | k141_439_5 or k141_441_68 | -
Acetyl CoA C acyltransferase  cis tetradec 2 enoyl CoA | 3 oxo 4Z hexadecenyl CoA + CoA -> Acetyl-CoA + Cis tetradec 2 enoyl CoATetradecenoyl CoA n C141 2Z CoA | cytosol | - | k141_1677_26 or k141_439_6 | -
Cis trans enoyl CoA isomerase  cis tetradec 2 enoyl CoA | Cis tetradec 2 enoyl CoATetradecenoyl CoA n C141 2Z CoA <-> Trans-Tetradec-2-enoyl-CoA | cytosol | - | - | -
3 hydroxyacyl CoA dehydrogenase  3 oxo  9Z 12Z  octadec dienyl CoA | S 3 hydroxy 9Z 12Z octadecedienyl CoA + NAD+ -> 3 oxo 9Z 12Z octadec dienyl CoA + H+ + NADH | cytosol | - | k141_439_5 or k141_441_68 | -
Acetyl CoA C acyltransferase  cis cis hexadec 7 10 dienoyl CoA | 3 oxo 9Z 12Z octadec dienyl CoA + CoA -> Acetyl-CoA + Cis cis hexadec 7 10 dienoyl CoA | cytosol | - | k141_1677_26 or k141_439_6 | -
3 hydroxyacyl CoA dehydrogenase  3 oxo  7Z 10Z  hexadec dienyl CoA | 3-hydroxy-(7Z,10Z)-hexadecadienoyl-CoA + NAD+ -> 3-oxo-(7Z,10Z)-hexadecadienoyl-CoA + H+ + NADH | cytosol | - | k141_439_5 or k141_441_68 | -
Acetyl CoA C acyltransferase  cis cis tetradec 5 8 dienoyl CoA | 3-oxo-(7Z,10Z)-hexadecadienoyl-CoA + CoA -> Acetyl-CoA + Cis cis tetradec 5 8 dienoyl CoA | cytosol | - | k141_1677_26 or k141_439_6 | -
3 hydroxyacyl CoA dehydrogenase  3 oxo  5Z 8Z  tetradec dienyl CoA | S 3 hydroxy 5Z 8Z tetradecedienyl CoA + NAD+ -> 3 oxo 5Z 8Z tetradec dienyl CoA + H+ + NADH | cytosol | - | k141_439_5 or k141_441_68 | -
Acetyl CoA C acyltransferase  cis cis dodedec 3 6 dienoyl CoA | 3 oxo 5Z 8Z tetradec dienyl CoA + CoA -> Acetyl-CoA + Cis cis dodedec 3 6 dienoyl CoA | cytosol | - | k141_1677_26 or k141_439_6 | -
Cis trans isomerization  cis trans isomerization  3Z 6Z dodec dienoyl CoA | Cis cis dodedec 3 6 dienoyl CoA -> Trans cis dodedec 2 6 dienoyl CoA | cytosol | - | k141_439_5 | -
3 hydroxyacyl CoA dehydrogenase  3 oxo  6Z  dodedecenyl CoA | S 3 hydroxy 6Z dodedecenyl CoA + NAD+ -> 3 oxo 6Z dodedecenyl CoA + H+ + NADH | cytosol | - | k141_439_5 or k141_441_68 | -
Acetyl CoA C acyltransferase  4 cis decenoyl CoA | 3 oxo 6Z dodedecenyl CoA + CoA -> Acetyl-CoA + 4 cis decenoyl CoA | cytosol | - | k141_1677_26 or k141_439_6 | -
3 hydroxyacyl CoA dehydrogenase  3 oxo  4Z  decenyl CoA | 3 Hydroxy 4Z decenoyl CoA + NAD+ -> 3 oxo 4Z decenoyl CoA + H+ + NADH | cytosol | - | k141_439_5 or k141_441_68 | -
Malonyl-CoA Decarboxylase cytoplasmic | H+ + Malonyl CoA -> Acetyl-CoA + CO2 | cytosol | 4.1.1.9 | k141_1342_13 and k141_743_3 | -

Genes: k141_439_5, k141_1792_73, k141_2037_6, k141_2043_58, k141_528_206, k141_1990_62, k141_10_193, k141_10_369, k141_1135_19, k141_131_8, k141_2069_52, k141_2086_7, k141_2088_13, k141_484_15, k141_871_9, k141_1558_139, k141_597_16, k141_10_366, k141_386_9, k141_1563_5, k141_441_68, k141_1677_26, k141_439_6, k141_1342_13, k141_743_3

Subsystem: Fatty Acid Metabolism